Cardiolipin Biosynthesis CL(10:0/16:0/18:0/28:1(11Z)) (PW005237)

Organism: Saccharomyces cerevisiae S288C
Source: YMDB

Reactions of these enzymes among the pathway's metabolites:
1. PA(10:0/16:0) + Hydrogen Ion + Cytidine triphosphate => Pyrophosphate + CDP-DG(10:0/16:0); enzyme: Phosphatidate cytidylyltransferase (CDS1), Phosphatidate cytidylyltransferase, mitochondrial (TAM41)
2. CDP-DG(10:0/16:0) + Glycerol 3-phosphate => PGP(16:0/16:0) + Hydrogen Ion + Cytidine monophosphate; enzyme: CDP-diacylglycerol--glycerol-3-phosphate 3-phosphatidyltransferase (PGS1)
3. PGP(16:0/16:0) + water => phosphate + PG(16:0/16:0); enzyme: Phosphatidylglycerophosphatase GEP4, mitochondrial (GEP4)
4. PG(16:0/16:0) + CDP-DG(18:0/28:1(11Z)) => Cytidine monophosphate + Hydrogen Ion + CL(10:0/16:0/18:0/28:1(11Z)); enzyme: Cardiolipin synthase (CRD1)
5. CL(10:0/16:0/18:0/28:1(11Z)) => 1-MLCL(0:0/10:0/16:0/18:0); enzyme: Cld1p (N1P9W4)
6. 2-MLCL(10:0/16:0/18:0/0:0) => CL(10:0/16:0/18:0/28:1(11Z)); enzyme: Taz1p (N1NWI7)

Proteins:
Probable 1-acyl-sn-glycerol-3-phosphate acyltransferase (SLC1, YDL052C, P33333); Glycerol-3-phosphate O-acyltransferase 1 (GPT1, YBL011W, P32784); Glycerol-3-phosphate O-acyltransferase 2 (GPT2, YKR067W, P36148); Lysophospholipid acyltransferase (ALE1, YOR175C, Q08548); CDP-diacylglycerol--glycerol-3-phosphate 3-phosphatidyltransferase (PGS1, YCL004W, P25578); Phosphatidate cytidylyltransferase (CDS1, YBR029C, P38221); Cardiolipin synthase (CRD1, YDL142C, Q07560); Lipase 5 (TGL5, YOR081C, Q12043); Lipase 4 (TGL4, YKR089C, P36165); Phosphatidylglycerophosphatase GEP4, mitochondrial (GEP4, YHR100C, P38812); Taz1p (N1NWI7); Cld1p (N1P9W4); Mitochondrial distribution and morphology protein 35 (MDM35, YKL053C-A, O60200); Mitochondrial distribution and morphology protein 10 (MDM10, YAL010C, P18409); Maintenance of mitochondrial morphology protein 1 (MMM1, YLL006W, P41800); Mitochondrial distribution and morphology protein 34 (MDM34, YGL219C, P53083); Phosphatidate cytidylyltransferase, mitochondrial (TAM41, YGR046W, P53230); Protein UPS1, mitochondrial (UPS1, YLR193C, Q05776); Lysophosphatidic acid:oleoyl-CoA acyltransferase 1 (LOA1, YPR139C, Q06508); Mitochondrial distribution and morphology protein 12 (MDM12, YOL009C, Q92328)

Metabolites:
Coenzyme A; Glycerol 3-phosphate; Pyrophosphate; LPA(16:0/0:0); Cytidine triphosphate; Palmityl-CoA; Dihydroxyacetone phosphate; Cytidine monophosphate; NADPH; NADP; hexadec-2-enoyl-CoA; palmitoyl-CoA; hydron; water; phosphate; PA(16:0/16:1(9Z)); CL(10:0/16:0/18:0/28:1(11Z)); 1-MLCL(0:0/10:0/16:0/18:0); 2-MLCL(10:0/16:0/18:0/0:0); CDP-DG(10:0/16:0); CDP-DG(18:0/28:1(11Z)); PA(10:0/16:0); PGP(16:0/16:0); PG(16:0/16:0); Glycerone phosphate